B_wexlerae (DriesClose/Validation-PaRMMoSaHN): ATP biosynthesis
Organism: an organism or community that the file does not name
3 reactions and 28 genes.

1. ATP phosphohydrolase (protein-secreting) (rxn00062_c0), EC 7.1.2.2, 3.6.3.14
   H2O + ATP → Phosphate + H+ + ADP  (cytosol)
   Genes: ((KMAKEL_06600 or KMAKEL_11590) and (KMAKEL_06610 or KMAKEL_09005 or KMAKEL_11580)) or KMAKEL_00360 or KMAKEL_00365 or KMAKEL_01785 or KMAKEL_03635 or KMAKEL_03825 or KMAKEL_05075 or KMAKEL_05205 or KMAKEL_10605 or KMAKEL_10610 or KMAKEL_11285 or KMAKEL_11385 or KMAKEL_12725 or KMAKEL_14050 or KMAKEL_14275 or KMAKEL_14280 or KMAKEL_17835 or KMAKEL_17840 or KMAKEL_17950 or KMAKEL_18135 or KMAKEL_18150 or KMAKEL_18790 or KMAKEL_18795 or KMAKEL_19670

2. F(1)-ATPase (rxn08173_c0), EC 7.1.2.2, 3.6.3.14
   Phosphate [cytosol] + ADP [cytosol] + 4 H+ [extracellular space] → H2O [cytosol] + 3 H+ [cytosol] + ATP [cytosol]
   Genes: (KMAKEL_06600 or KMAKEL_11590) and (KMAKEL_06610 or KMAKEL_09005 or KMAKEL_11580)

3. ATP synthase (three protons for one ATP) (rxn13766_c0), EC 7.1.2.2, 3.6.3.14
   H2O [cytosol] + 2 H+ [cytosol] + ATP [cytosol] → Phosphate [cytosol] + ADP [cytosol] + 3 H+ [extracellular space]
   Genes: (KMAKEL_06600 or KMAKEL_11590) and (KMAKEL_06610 or KMAKEL_09005 or KMAKEL_11580)

Genes: KMAKEL_06600, KMAKEL_11590, KMAKEL_06610, KMAKEL_09005, KMAKEL_11580, KMAKEL_00360, KMAKEL_00365, KMAKEL_01785, KMAKEL_03635, KMAKEL_03825, KMAKEL_05075, KMAKEL_05205, KMAKEL_10605, KMAKEL_10610, KMAKEL_11285, KMAKEL_11385, KMAKEL_12725, KMAKEL_14050, KMAKEL_14275, KMAKEL_14280, KMAKEL_17835, KMAKEL_17840, KMAKEL_17950, KMAKEL_18135, KMAKEL_18150, KMAKEL_18790, KMAKEL_18795, KMAKEL_19670